One subsystem of Path2Models BMID000000142067, a genome-scale metabolic model of Thermococcus sp. CL1: 1 reaction and 1 gene.
The model assigns no subsystems; reactions are grouped by the KEGG pathway of their KEGG reaction, so a group may be only a fragment of its pathway. Arrows are two-way because the pipeline did not curate directions.

1. dTTP:alpha-D-glucose-1-phosphate thymidylyltransferase, EC 2.7.7.24, 2.7.7.33
   H(+) + diphosphate(3-) + dTDP-alpha-D-glucose <-> H(+) + dTTP(3-) + alpha-D-glucose 1-phosphate(2-)  (intracellular)
   Genes: CL1_RS04380 [CL1_0840]

Subsystem: Polyketide sugar unit biosynthesis